Roseibacterium-elongatum (paromita98/RECONSTRUCTION-OF-GENOME-SCALE-METABOLIC-MODEL): L-phenylalanine biosynthesis II
Organism: Roseicyclus elongatus
5 reactions and 3 genes.

1. L-arogenate hydro-lyase (decarboxylating; L-phenylalanine-forming), EC 4.2.1.51
   H+ + Pretyrosine → H2O + CO2 + L-Phenylalanine  (cytosol)
   Genes: NZ_CP004372_1_630009_630830
   KEGG R00691; MetaNetX MNXR95958

2. Chorismate pyruvatemutase, EC 5.4.99.5
   Chorismate → Prephenate  (cytosol)
   Genes: NZ_CP004372_1_2609453_2610751
   KEGG R01715; MetaNetX MNXR96708

3. prephenate hydro-lyase (decarboxylating; phenylpyruvate-forming), EC 4.2.1.51
   H+ + Prephenate → H2O + CO2 + Phenylpyruvate  (cytosol)
   Genes: NZ_CP004372_1_630009_630830
   MetaNetX MNXR103123

4. L-arogenate:2-oxoglutarate aminotransferase, EC 2.6.1.57
   Oxaloacetate + Pretyrosine ⇌ L-Aspartate + Prephenate  (cytosol)
   Genes: NZ_CP004372_1_1245888_1247066
   KEGG R01731; MetaNetX MNXR107146

5. L-arogenate:2-oxoglutarate aminotransferase, EC 2.6.1.79
   2-Oxoglutarate + Pretyrosine ⇌ L-Glutamate + Prephenate  (cytosol)
   KEGG R07276; MetaNetX MNXR110959